One subsystem of P1_A3 (Mvgnu/glyclact), a genome-scale metabolic model of an organism or community that the file does not name: 16 reactions and 14 genes.
The model file names no subsystems; reactions are grouped by the subsystem or pathway that their identifiers have in BiGG, VMH, KEGG or MetaCyc, so a group may be only a fragment of its pathway.

1. GABA transport via ABC system  periplasm
   4-Aminobutanoate [periplasm] + ATP [cytosol] + H2O [cytosol] -> 4-Aminobutanoate [cytosol] + ADP [cytosol] + H+ [cytosol] + Phosphate [cytosol]
   Genes: LPDLLENK_00872 and LPDLLENK_03719

2. D amino valeric acid transport via ABC system  periplasm
   5-Aminopentanoate [periplasm] + ATP [cytosol] + H2O [cytosol] -> 5-Aminopentanoate [cytosol] + ADP [cytosol] + H+ [cytosol] + Phosphate [cytosol]
   Genes: LPDLLENK_02487 and LPDLLENK_02489 and LPDLLENK_04442

3. L Alaninylglutamate  LalaLglu  transport via ABC system  periplasm
   L-alanine-L-glutamate [periplasm] + ATP [cytosol] + H2O [cytosol] -> L-alanine-L-glutamate [cytosol] + ADP [cytosol] + H+ [cytosol] + Phosphate [cytosol]
   Genes: LPDLLENK_01649 and LPDLLENK_02834 and LPDLLENK_02837 and LPDLLENK_02838

4. Beta alanyl L alanine transport via ABC system  periplasm
   ATP [cytosol] + Beta alanylL alanine [periplasm] + H2O [cytosol] -> ADP [cytosol] + Beta alanylL alanine [cytosol] + H+ [cytosol] + Phosphate [cytosol]
   Genes: LPDLLENK_01649 and LPDLLENK_02834 and LPDLLENK_02837 and LPDLLENK_02838

5. Beta alanyl beta alanine transport via ABC system  periplasm
   ATP [cytosol] + Beta alanyl beta alanine [periplasm] + H2O [cytosol] -> ADP [cytosol] + Beta alanyl beta alanine [cytosol] + H+ [cytosol] + Phosphate [cytosol]
   Genes: LPDLLENK_01649 and LPDLLENK_02834 and LPDLLENK_02837 and LPDLLENK_02838

6. Beta alanyl L glycine transport via ABC system  periplasm
   ATP [cytosol] + Beta alanylL glycine [periplasm] + H2O [cytosol] -> ADP [cytosol] + Beta alanylL glycine [cytosol] + H+ [cytosol] + Phosphate [cytosol]
   Genes: LPDLLENK_01649 and LPDLLENK_02834 and LPDLLENK_02837 and LPDLLENK_02838

7. Beta alanyl L leucine transport via ABC system  periplasm
   ATP [cytosol] + Beta alanylL leucine [periplasm] + H2O [cytosol] -> ADP [cytosol] + Beta alanylL leucine [cytosol] + H+ [cytosol] + Phosphate [cytosol]
   Genes: LPDLLENK_01649 and LPDLLENK_02834 and LPDLLENK_02837 and LPDLLENK_02838

8. Beta alanyl L alanine transport via ABC system  periplasm
   ATP [cytosol] + Beta Alaninamide [periplasm] + H2O [cytosol] -> ADP [cytosol] + Beta Alaninamide [cytosol] + H+ [cytosol] + Phosphate [cytosol]
   Genes: LPDLLENK_01649 and LPDLLENK_02834 and LPDLLENK_02837 and LPDLLENK_02838

9. Carnosine transport via ABC system  periplasm
   ATP [cytosol] + L-Carnosine [periplasm] + H2O [cytosol] -> ADP [cytosol] + L-Carnosine [cytosol] + H+ [cytosol] + Phosphate [cytosol]
   Genes: LPDLLENK_01649 and LPDLLENK_02834 and LPDLLENK_02837 and LPDLLENK_02838

10. Choline sulfate ABC transporter
   ATP [cytosol] + Choline sulfate [periplasm] + H2O [cytosol] -> ADP [cytosol] + Choline sulfate [cytosol] + H+ [cytosol] + Phosphate [cytosol]
   Genes: LPDLLENK_03332
   MetaNetX MNXR96706

11. Glycine betaine transport via ABC system  periplasm
   ATP [cytosol] + N,N-Dimethylglycine [periplasm] + H2O [cytosol] -> ADP [cytosol] + N,N-Dimethylglycine [cytosol] + H+ [cytosol] + Phosphate [cytosol]
   Genes: LPDLLENK_04490

12. Dimethyl sulfone transport via ABC system  periplasm
   ATP [cytosol] + Dimethyl sulfone [periplasm] + H2O [cytosol] -> ADP [cytosol] + Dimethyl sulfone [cytosol] + H+ [cytosol] + Phosphate [cytosol]
   Genes: LPDLLENK_01788

13. L Glycinilglycine  Gly Gly  transport via ABC system  periplasm
   ATP [cytosol] + Glycylglycine [periplasm] + H2O [cytosol] -> ADP [cytosol] + Glycylglycine [cytosol] + H+ [cytosol] + Phosphate [cytosol]
   Genes: LPDLLENK_01649 and LPDLLENK_02834 and LPDLLENK_02837 and LPDLLENK_02838

14. L leucylleucine  leuleu  transport via ABC system  periplasm
   ATP [cytosol] + H2O [cytosol] + Leucylleucine [periplasm] -> ADP [cytosol] + H+ [cytosol] + Leucylleucine [cytosol] + Phosphate [cytosol]
   Genes: LPDLLENK_01649 and LPDLLENK_02834 and LPDLLENK_02837 and LPDLLENK_02838

15. Urea transport via ABC system (periplasm)
   ATP [cytosol] + H2O [cytosol] + Urea [periplasm] -> ADP [cytosol] + H+ [cytosol] + Phosphate [cytosol] + Urea [cytosol]
   Genes: (LPDLLENK_04439 and LPDLLENK_04440) or (LPDLLENK_04439 and LPDLLENK_04442)
   Rhea 32803, 32804; MetaNetX MNXR105155

16. Pentanesulfonate transport via ABC system  periplasm
   ATP [cytosol] + H2O [cytosol] + Pentanesulfonate [periplasm] -> ADP [cytosol] + H+ [cytosol] + Pentanesulfonate [cytosol] + Phosphate [cytosol]
   Genes: LPDLLENK_01788
   MetaNetX MNXR105297

Subsystem: Transport, ABC system